One subsystem of 16bestgem Phytophthora infestans, a genome-scale metabolic model of Phytophthora infestans: 13 reactions and 16 genes.

- an N-terminal-L-methionyl-L-asparaginyl-[protein] + acetyl-CoA -> an N-terminal-Nα-acetyl-L-methionyl-L-asparaginyl-[protein] + CoA + H+ in the cytosol. RXN-17850, encoded by PITG_16695T0.
- an N-terminal-Nα-acetyl-L-methionyl-L-asparaginyl-[protein] + H2O -> an N-terminal L-asparaginyl-[protein] + N-acetyl-L-methionine in the cytosol. RXN-17892, encoded by PITG_07354T0.
- an N-terminal-L-methionyl-L-glutaminyl-[protein] + acetyl-CoA -> an N-terminal Nα-acetyl-L-methionyl-L-glutaminyl-[protein] + CoA + H+ in the cytosol. RXN-17851, encoded by PITG_16695T0.
- an N-terminal Nα-acetyl-L-methionyl-L-glutaminyl-[protein] + H2O -> an N-terminal L-glutaminyl-[protein] + N-acetyl-L-methionine in the cytosol. RXN-17893, encoded by PITG_07354T0.
- an N-terminal L-glutaminyl-[protein] + H2O -> an N-terminal L-glutamyl-[protein] + ammonium in the cytosol. RXN-17879, encoded by PITG_17289T0.
- an L-arginyl-[tRNAArg] + an N-terminal L-glutamyl-[protein] -> a tRNAArg + an N-terminal L-arginiyl-L-glutamyl-[protein] + H+ in the cytosol. RXN-17888, encoded by (PITG_06942T0) or (PITG_07021T0 and PITG_07011T0).
- an N-terminal-L-methionyl-L-cysteinyl-[protein] + H2O -> an N-terminal L-cysteinyl-[protein] + L-methionine in the cytosol. RXN-17874, encoded by (PITG_12211T0 and PITG_12220T0) or (PITG_09504T0) or (PITG_00350T0) or (PITG_13014T0) or (PITG_13399T0) or (PITG_13658T0) or (PITG_02288T0) or (PITG_01693T0) or (PITG_01775T0).
- an N-terminal L-cysteinyl-[protein] + hydrogen peroxide -> an N-terminal 3-sulfeno-L-alanyl-[protein] + H2O in the cytosol. RXN-17881, no gene assigned.
- an N-terminal 3-sulfeno-L-alanyl-[protein] + hydrogen peroxide -> an N-terminal 3-sulfino-L-alanyl-[protein] + H2O in the cytosol. RXN-17882, no gene assigned.
- an N-terminal 3-sulfino-L-alanyl-[protein] + hydrogen peroxide -> an N-terminal 3-sulfo-L-alanyl-[protein] + H2O + H+ in the cytosol. RXN-17883, no gene assigned.
- an L-arginyl-[tRNAArg] + an N-terminal 3-sulfo-L-alanyl-[protein] -> a tRNAArg + an N-terminal L-arginiyl-3-sulfo-L-alanyl-[protein] + H+ in the cytosol. RXN-17891, encoded by (PITG_06942T0) or (PITG_07021T0 and PITG_07011T0).
- an L-arginyl-[tRNAArg] + an N-terminal 3-sulfino-L-alanyl-[protein] -> a tRNAArg + an N-terminal L-arginiyl-3-sulfino-L-alanyl-[protein] + H+ in the cytosol. RXN-17890, encoded by (PITG_06942T0) or (PITG_07021T0 and PITG_07011T0).
- an L-arginyl-[tRNAArg] + an N-terminal L-aspartyl-[protein] -> a tRNAArg + an N-terminal L-arginiyl-L-aspartyl-[protein] + H+ in the cytosol. RXN-17889, encoded by (PITG_06942T0) or (PITG_07021T0 and PITG_07011T0).

Genes: PITG_16695T0, PITG_12211T0, PITG_12220T0, PITG_09504T0, PITG_00350T0, PITG_13014T0, PITG_13399T0, PITG_13658T0, PITG_02288T0, PITG_01693T0, PITG_01775T0, PITG_17289T0, PITG_06942T0, PITG_07021T0, PITG_07011T0, PITG_07354T0

Subsystem: Arg/N-end rule pathway (eukaryotic)